ModelinRefCondition_pgp181_9_c (bgoli/cbmpy-dev): Citric Acid Cycle
Organism: an organism or community that the file does not name
7 reactions.
The model file names no subsystems; reactions are grouped by the subsystem or pathway that their identifiers have in BiGG, VMH, KEGG or MetaCyc, so a group may be only a fragment of its pathway.

1. isocitrate dehydrogenase (NADP)
   NADP+ + Isocitrate -> CO2 + NADPH + 2-Oxoglutarate  (cytosol)

2. 2 oxoglutarate decarboxylase, EC 4.1.1.71
   2-Oxoglutarate + H+ -> CO2 + Succinic semialdehyde  (cytosol)

3. Succinate dehydrogenase, EC 1.3.5.1
   Succinate [cytosol] + FAD [cytosol] <-> FADH2 [extracellular space] + Fumarate [cytosol]

4. fumarase, EC 4.2.1.2
   H2O + Fumarate <-> L-Malate  (cytosol)

5. malate dehydrogenase, EC 1.1.1.299, 1.1.1.37
   NAD+ + L-Malate <-> H+ + NADH + Oxaloacetate  (cytosol)

6. citrate synthase, EC 2.3.3.1, 2.3.3.16, 2.3.3.3
   H2O + Acetyl-CoA + Oxaloacetate -> H+ + CoA + Citrate  (cytosol)

7. succinyl-CoA synthetase (ADP-forming), EC 6.2.1.5
   ATP + CoA + Succinate <-> ADP + Phosphate + Succinyl-CoA  (cytosol)